2-Oxocarboxylic acid metabolism in an organism or community that the file does not name
Subsystem of Model Exported from COBRA Toolbox (emilpaulitz/PCM), a genome-scale metabolic model of an organism or community that the file does not name. It holds 36 reactions and 26 genes.

- Adenosine 5-triphosphate + Aspartate -> Adenosine 5-diphosphate + Aspartyl-4-phosphate in the chloroplast. ATP:L-aspartate 4-phosphotransferase (EC 2.7.2.4), encoded by ATYo_0_3G11090 or ATYo_0_4G27170 or ATYo_0_5G21060. Rhea 23776, 23777; KEGG R00480; MetaNetX MNXR96085.
- Adenosine 5-triphosphate + H+, proton + N-Acetyl-L-glutamate <-> Adenosine 5-diphosphate + N-Acetyl-L-glutamate 5-phosphate in the chloroplast. ATP:N-acetyl-L-glutamate 5-phosphotransferase (EC 2.7.2.8), encoded by ATYo_0_3G52460. Rhea 14629, 14630; KEGG R02649; MetaNetX MNXR95256.
- NADP+ + Orthophosphate + H+, proton + N-Acetyl-L-glutamate 5-semialdehyde <-> NADPH + N-Acetyl-L-glutamate 5-phosphate in the chloroplast. N-acetyl-L-glutamate-5-semialdehyde:NADP+ 5-oxidoreductase (phosphrylating) (EC 1.2.1.38), encoded by ATYo_0_2G19620. Rhea 21588, 21589; KEGG R03443; MetaNetX MNXR95530.
- NADP+ + Orthophosphate + Aspartate 4-semialdehyde <-> NADPH + H+, proton + Aspartyl-4-phosphate in the chloroplast. L-Aspartate-4-semialdehyde:NADP+ oxidoreductase (phosphorylating) (EC 1.2.1.11), no gene assigned. Rhea 24284, 24285; KEGG R02291; MetaNetX MNXR96039.
- alpha-Ketoglutarate, 2-Oxoglutarate + H+, proton + L-Isoleucine <-> Glutamate + (S)-3-Methyl-2-oxopentanoic acid in the chloroplast. L-Isoleucine:2-oxoglutarate aminotransferase (EC 2.6.1.42), encoded by ATYo_0_3G44970. Rhea 24801, 24802; KEGG R02199; MetaNetX MNXR198610.
- alpha-Ketoglutarate, 2-Oxoglutarate + Aspartate <-> Glutamate + Oxaloacetate in the chloroplast. L-Aspartate:2-oxoglutarate aminotransferase (EC 2.6.1.1), encoded by ATYo_0_2G21800 or ATYo_0_4G39360. Rhea 21824, 21825; KEGG R00355; MetaNetX MNXR192556.
- alpha-Ketoglutarate, 2-Oxoglutarate + Phenylalanine <-> Glutamate + Phenylpyruvate in the chloroplast. L-Phenylalanine:2-oxoglutarate aminotransferase (EC 2.6.1.1, 2.6.1.9), encoded by ATYo_0_2G21800 or ATYo_0_4G39360. Rhea 25152, 25153; KEGG R00694; MetaNetX MNXR126234.
- alpha-Ketoglutarate, 2-Oxoglutarate + L-Leucine <-> Glutamate + 4-Methyl-2-oxopentanoate in the chloroplast. L-Leucine:2-oxoglutarate aminotransferase (EC 2.6.1.42), encoded by ATYo_0_3G44970. Rhea 18321, 18322; KEGG R01090; MetaNetX MNXR192685.
- alpha-Ketoglutarate, 2-Oxoglutarate + L-Valine <-> Glutamate + 3-Methyl-2-oxobutanoate in the chloroplast. L-Valine:2-oxoglutarate aminotransferase (EC 2.6.1.42), encoded by ATYo_0_3G44970. Rhea 24813, 24814; KEGG R01214; MetaNetX MNXR96230.
- Glutamate + H+, proton + N-Acetylornithine -> L-Ornithine + N-Acetyl-L-glutamate in the chloroplast. N2-Acetyl-L-ornithine:L-glutamate N-acetyltransferase (EC 2.3.1.35), encoded by ATYo_0_2G35960. Rhea 15349, 15350; KEGG R02282; MetaNetX MNXR102221.
- [FA0705] CoA 2:0 [Acetyl coenzyme A] + Glutamate + H+, proton <-> CoA + N-Acetyl-L-glutamate in the chloroplast. acetyl-CoA:L-glutamate N-acetyltransferase (EC 2.3.1.1), encoded by At2g22910 or At2g37500 or At4g37670. Rhea 24292, 24293; KEGG R00259; MetaNetX MNXR190531.
- alpha-Ketoglutarate, 2-Oxoglutarate + H+, proton + N-Acetylornithine <-> Glutamate + N-Acetyl-L-glutamate 5-semialdehyde in the chloroplast. N2-Acetyl-L-ornithine:2-oxoglutarate aminotransferase (EC 2.6.1.11), encoded by ATYo_0_1G72720. Rhea 18049, 18050; KEGG R02283; MetaNetX MNXR95388.
- H2O, water + [FA0705] CoA 2:0 [Acetyl coenzyme A] + 3-Methyl-2-oxobutanoate -> CoA + H+, proton + alpha-Isopropylmalate in the chloroplast. acetyl-CoA:3-methyl-2-oxobutanoate C-acetyltransferase (thioester-hydrolysing, carboxymethyl-forming); (EC 2.3.3.13), encoded by ATYo_0_1G27420 or ATYo_0_1G66430 or ATYo_0_5G29750. Rhea 21524, 21525; KEGG R01213; MetaNetX MNXR188277.
- 2 H+, proton + alpha-Isopropylmalate <-> H2O, water + 2-Isopropylmaleate in the chloroplast. 2-Isopropylmalate hydro-lyase (EC 4.2.1.33), encoded by ATYo_0_2G41560 and ATYo_0_4G20510. Rhea 16293, 16294; KEGG R03968; MetaNetX MNXR195472.
- H2O, water + [FA0705] CoA 2:0 [Acetyl coenzyme A] + Oxaloacetate -> CoA + H+, proton + Citrate in the chloroplast. acetyl-CoA:oxaloacetate C-acetyltransferase (thioester-hydrolysing) (EC 2.3.3.1, 2.3.3.3, 2.3.3.5, 2.3.3.16), no gene assigned. Rhea 16845, 16846; KEGG R00351; MetaNetX MNXR190844.
- 2 H+, proton + (2R,3S)-3-Isopropylmalate <-> H2O, water + 2-Isopropylmaleate in the chloroplast. 3-Isopropylmalate hydro-lyase (EC 4.2.1.33), encoded by ATYo_0_2G41560 and ATYo_0_4G20510. Rhea 10676, 10677; KEGG R04001; MetaNetX MNXR195474.
- Citrate <-> H2O, water + cis-Aconitate in the chloroplast. citrate hydro-lyase (cis-aconitate-forming) (EC 4.2.1.3), encoded by ATYo_0_2G13530. Rhea 10228, 10229; KEGG R01325; MetaNetX MNXR154367.
- Isocitrate <-> H2O, water + cis-Aconitate in the chloroplast. isocitrate hydro-lyase (cis-aconitate-forming) (EC 4.2.1.3), encoded by ATYo_0_2G13530. KEGG R01900; MetaNetX MNXR191427.
- (R)-2,3-dihydroxy-3-methylbutanoate <-> H2O, water + 3-Methyl-2-oxobutanoate in the chloroplast. (R)-2,3-Dihydroxy-3-methylbutanoate hydro-lyase (EC 4.2.1.9), encoded by ATYo_0_3G33070. Rhea 20936, 20937; KEGG R04441; MetaNetX MNXR97358.
- H2O, water + 2-Methylmaleate -> D-erythro-3-Methylmalate in the chloroplast. 2-methylmaleate hydratase; (EC 4.2.1.35), no gene assigned. Rhea 42424, 42425; KEGG R03898; MetaNetX MNXR153206. Evidence and GPR from Uniprot or BRENDA
- NADH + CO2, carbon dioxide + 2 H+, proton + 2-Oxobutanoate <-> NAD+ + D-erythro-3-Methylmalate in the chloroplast. (2R,3S)-3-methylmalate:NAD+ oxidoreductase (EC 1.1.1.85), encoded by At1g31180 or At1g80560 or At5g14200. Rhea 32715, 32716; KEGG R00994; MetaNetX MNXR106779.
- H2O, water + Pyruvate + [FA0705] CoA 2:0 [Acetyl coenzyme A] + H+, proton -> CoA + (R)-2-Methylmalate in the chloroplast. rxn05109 (EC 2.3.3.21), no gene assigned. Rhea 19045, 19046; KEGG R07399; MetaNetX MNXR149906. Evidence and GPR from Uniprot or BRENDA
- (R)-2-Methylmalate -> H2O, water + 2-Methylmaleate in the chloroplast. (R)-2-methylmalate hydro-lyase (2-methylmaleate-forming) (EC 4.2.1.35), no gene assigned. Rhea 22332, 22333; KEGG R03896; MetaNetX MNXR148444. Evidence and GPR from Uniprot or BRENDA
- H2O, water + N-Acetylornithine -> Acetate + L-Ornithine + H+, proton in the chloroplast. N2-acetyl-L-ornithine amidohydrolase (EC 3.5.1.14, 3.5.1.16), no gene assigned. Rhea 15941, 15942; KEGG R00669; MetaNetX MNXR95377. Evidence and GPR from Uniprot or BRENDA
- NAD+ + H+, proton + (2R,3S)-3-Isopropylmalate -> NADH + (2S)-2-Isopropyl-3-oxosuccinate in the chloroplast. (2R,3S)-3-isopropylmalate:NAD+ oxidoreductase (EC 1.1.1.85), encoded by ATYo_0_1G72680. Rhea 10892, 10893; KEGG R04426; MetaNetX MNXR100878.
- (2S)-2-Isopropyl-3-oxosuccinate -> CO2, carbon dioxide + H+, proton + 4-Methyl-2-oxopentanoate in the chloroplast. 2-Oxo-4-methyl-3-carboxypentanoate decarboxylation (EC 1.1.1.85), encoded by ATYo_0_1G72680. Rhea 25078, 25079; KEGG R01652; MetaNetX MNXR102180.
- NADP+ + (R)-2,3-dihydroxy-3-methylbutanoate <-> NADPH + H+, proton + 3-Hydroxy-3-methyl-2-oxobutanoic acid in the chloroplast. (R)-2,3-Dihydroxy-3-methylbutanoate:NADP+ oxidoreductase (isomerizing) (EC 1.1.1.86), encoded by ATYo_0_3G53420. Rhea 31139, 31140; KEGG R04440; MetaNetX MNXR100904.
- NADP+ + (R)-2,3-Dihydroxy-3-methylpentanoate <-> NADPH + H+, proton + (R)-3-Hydroxy-3-methyl-2-oxopentanoate in the chloroplast. (R)-2,3-Dihydroxy-3-methylpentanoate:NADP+ oxidoreductase (isomerizing) (EC 1.1.1.86), encoded by ATYo_0_3G53420. KEGG R05068; MetaNetX MNXR188296.
- Pyruvate + 2 H+, proton + 2-Oxobutanoate -> CO2, carbon dioxide + (S)-2-Aceto-2-hydroxybutanoate in the chloroplast. pyruvate:2-oxobutanoate acetaldehydetransferase (decarboxylating) (EC 2.2.1.6), encoded by ATYo_0_3G43890. Rhea 27654, 27655; KEGG R08648; MetaNetX MNXR151587.
- (S)-2-Aceto-2-hydroxybutanoate <-> (R)-3-Hydroxy-3-methyl-2-oxopentanoate in the chloroplast. (S)-2-Aceto-2-hydroxybutanoate:NADP+ oxidoreductase (isomerizing) (EC 1.1.1.86), encoded by ATYo_0_3G53420. Rhea 25404, 25405; KEGG R05069; MetaNetX MNXR191966.
- NADP+ + Isocitrate <-> NADPH + CO2, carbon dioxide + alpha-Ketoglutarate, 2-Oxoglutarate in the chloroplast. Isocitrate:NADP+ oxidoreductase (decarboxylating) (EC 1.1.1.42), no gene assigned. KEGG R00267; MetaNetX MNXR191121.
- NAD+ + CoA + alpha-Ketoglutarate, 2-Oxoglutarate -> NADH + CO2, carbon dioxide + Succinyl-CoA in the chloroplast. 2-oxoglutarate:NAD+ 2-oxidoreductase (CoA-succinylating); (EC 1.2.1.105), no gene assigned. Rhea 27786, 27787; KEGG R08549; MetaNetX MNXR190634. Evidence and GPR from Uniprot or BRENDA
- Citrate <-> Isocitrate in the chloroplast. citrate hydroxymutase (EC 4.2.1.3), encoded by ATYo_0_2G13530. KEGG R01324; MetaNetX MNXR191571.
- (2R,3S)-3-Isopropylmalate <-> alpha-Isopropylmalate in the chloroplast. (2R,3S)-3-isopropylmalate hydro-lyase (2-isopropylmaleate-forming) (EC 4.2.1.33), encoded by ATYo_0_2G41560 and ATYo_0_4G20510. Rhea 32287, 32288; KEGG R10170; MetaNetX MNXR113536.
- (R)-2,3-Dihydroxy-3-methylpentanoate -> H2O, water + (S)-3-Methyl-2-oxopentanoic acid in the chloroplast. (R)-2,3-Dihydroxy-3-methylpentanoate hydro-lyase (EC 4.2.1.9), encoded by ATYo_0_3G33070. Rhea 27694, 27695; KEGG R05070; MetaNetX MNXR198617.
- NAD+ + (2R,3S)-3-Isopropylmalate -> NADH + CO2, carbon dioxide + 4-Methyl-2-oxopentanoate in the chloroplast. (2R,3S)-3-isopropylmalate:NAD+ oxidoreductase (EC 1.1.1.85), encoded by ATYo_0_1G72680. Rhea 32271, 32272; KEGG R10052; MetaNetX MNXR113436.